RA7 (SystemsBioinformatics/pub-data): L-arginine biosynthesis IV (archaebacteria)
Organism: Pseudomonas putida KT2440
5 reactions and 7 genes.

1. carbamoyl phosphate synthase;carbamoyl-phosphate synthetase;glutamine-dependent carbamoyl-phosphate synthase;carbamoyl-phosphate synthase (glutamine-hydrolysing);carbamoyl phosphate synthetase, EC 6.3.5.5
   2 ATP + L-glutamine + hydrogencarbonate + H2O => 2 ADP + carbamoyl phosphate + L-glutamate + 2 H+ + phosphate  (system)
   Genes: PP_4723 or PP_4724

2. ornithine carbamoyltransferase;ornithine carbamoyltransferase, catabolic;L-ornithine carbamoyltransferase, EC 2.1.3.3
   carbamoyl phosphate + L-ornithine <=> L-citrulline + H+ + phosphate  (system)
   Genes: PP_1000 or PP_1079

3. argininosuccinate synthase;arginosuccinate synthetase, EC 6.3.4.5
   ATP + L-aspartate + L-citrulline => AMP + L-arginino-succinate + diphosphate + H+  (system)
   Genes: PP_1088

4. argininosuccinate lyase;argininosuccinase, EC 4.3.2.1
   L-arginino-succinate <=> L-arginine + fumarate  (system)
   Genes: PP_0184

5. [LysW]-L-glutamate 5-phosphate reductase, EC 1.2.1.38
   C-terminal-gamma-(5-phospho-L-glutamyl )-L-glutamate group + NADPH + H+ => C-terminal-gamma-(L-glutamyl 5-semialdehyde)-L-glutamyl group + NADP+ + phosphate  (system)
   Genes: PP_0432